1680.0 (lanl/friendlyNets): ubiquinol-8 biosynthesis (eukaryotic)
Organism: Bifidobacterium adolescentis
3 reactions.
The model file names no subsystems; reactions are grouped by the subsystem or pathway that their identifiers have in BiGG, VMH, KEGG or MetaCyc, so a group may be only a fragment of its pathway.

- NADPH + O2 + H+ + 3-Octaprenyl-4-hydroxybenzoate -> 3,4-dihydroxy-5-all-trans-octaprenylbenzoate + H2O + NADP in the cytosol. RXN-9277 (EC 1.14.13.-), no gene assigned.
- S-Adenosyl-L-methionine + 3,4-dihydroxy-5-all-trans-octaprenylbenzoate -> S-Adenosyl-homocysteine + H+ + 3-(3,7,11,15,19,23-octamethyltetracosa-2,6,10,14,18,22-hexaenyl) -4-hydroxy-5-methoxy-benzoic acid in the cytosol. 3-octaprenyl-4,5-dihydroxybenzoate methyltransferase (EC 2.1.1.114), no gene assigned.
- 3-(3,7,11,15,19,23-octamethyltetracosa-2,6,10,14,18,22-hexaenyl) -4-hydroxy-5-methoxy-benzoic acid + H+ -> CO2 + 2-Octaprenyl-6-methoxyphenol in the cytosol. RXN-9283 (EC 4.1.1.-), no gene assigned.